Path2Models BMID000000142039: Lysine biosynthesis
Organism: Renibacterium salmoninarum (strain ATCC 33209 / DSM 20767 / JCM 11484 / NBRC 15589 / NCIMB 2235)
16 reactions and 31 genes.
The model assigns no subsystems; reactions are grouped by the KEGG pathway of their KEGG reaction, so a group may be only a fragment of its pathway. Arrows are two-way because the pipeline did not curate directions.

1. ATP:L-aspartate 4-phosphotransferase (MNXR861_i), EC 2.7.2.4
   ATP + L-aspartate(1-) <-> 4-phosphonato-L-aspartic acid(2-) + ADP  (intracellular)
   Genes: RSal33209_3360 or MetaCyc_GHX1_3360_MONOMER

2. L-Aspartate-4-semialdehyde:NADP+ oxidoreductase (phosphorylating) (MNXR832_i), EC 1.2.1.11
   H(+) + 4-phosphonato-L-aspartic acid(2-) + NADPH <-> L-aspartate 4-semialdehyde + NADP(+) + phosphate  (intracellular)
   Genes: RSal33209_0956 or MetaCyc_GHX1_956_MONOMER

3. L-Homoserine:NAD+ oxidoreductase (MNXR3044_i), EC 1.1.1.3
   H(+) + NADH(2-) + L-aspartate 4-semialdehyde <-> L-homoserine zwitterion + NAD(+)  (intracellular)
   Genes: RSal33209_1429

4. L-homoserine:NADP+ oxidoreductase (MNXR3045_i), EC 1.1.1.3
   H(+) + L-aspartate 4-semialdehyde + NADPH <-> L-homoserine zwitterion + NADP(+)  (intracellular)
   Genes: RSal33209_1429 or MetaCyc_GHX1_1429_MONOMER

5. 2,3,4,5-Tetrahydrodipicolinate:NADP+ oxidoreductase (MNXR1556_i), EC 1.3.1.26
   H(+) + NADPH + (S)-2,3-dihydrodipicolinate <-> (S)-2,3,4,5-tetrahydrodipicolinate(2-) + NADP(+)  (intracellular)
   Genes: RSal33209_0697

6. 2,3,4,5-Tetrahydrodipicolinate:NAD+ oxidoreductase (MNXR15595_i), EC 1.3.1.26
   H(+) + NADH(2-) + (S)-2,3-dihydrodipicolinate <-> (S)-2,3,4,5-tetrahydrodipicolinate(2-) + NAD(+)  (intracellular)
   Genes: RSal33209_0697

7. Succinyl-CoA:2,3,4,5-tetrahydropyridine-2,6-dicarboxylate N-succinyltransferase (MNXR5036_i), EC 2.3.1.117
   H2O + (S)-2,3,4,5-tetrahydrodipicolinate(2-) + succinyl-CoA(5-) <-> CoA + L-2-succinylamino-6-oxoheptanedioate(3-)  (intracellular)
   Genes: RSal33209_1181

8. N-Succinyl-L-2,6-diaminoheptanedioate:2-oxoglutarate amino-transferase (MNXR32377_i), EC 2.6.1.17
   L-2-succinylamino-6-oxoheptanedioate(3-) + L-glutamate <-> N-(3-carboxylatopropionyl)-LL-2,6-diaminopimelate(2-) + 2-oxoglutarate  (intracellular)
   Genes: RSal33209_1779 or MetaCyc_GHX1_1175_MONOMER

9. N-Succinyl-LL-2,6-diaminoheptanedioate amidohydrolase (MNXR4792_i), EC 3.5.1.18
   succinate(2-) + (2S,6S)-2,6-diaminopimelic acid dizwitterion <-> N-(3-carboxylatopropionyl)-LL-2,6-diaminopimelate(2-) + H2O  (intracellular)
   Genes: RSal33209_1180 or MetaCyc_GHX1_1181_MONOMER

10. R04336 (MNXR15641_i), EC 3.5.99.-
   H(+) + H2O + (S)-2,3,4,5-tetrahydrodipicolinate(2-) <-> (S)-2-amino-6-oxopimelate  (intracellular)

11. L-aspartate-4-semialdehyde hydro-lyase [adding pyruvate and cyclizing; (2S,4S)-4-hydroxy-2,3,4,5-tetrahydrodipicolinate-forming] (MNXR61396_i), EC 4.3.3.-, 4.3.3.7
   pyruvate + L-aspartate 4-semialdehyde <-> H(+) + H2O + (4S)-4-hydroxy-2,3,4,5-tetrahydro-(2S)-dipicolinate  (intracellular)
   Genes: RSal33209_0701 or RSal33209_1505 or RSal33209_1556 or RSal33209_1819 or MetaCyc_GHX1_701_MONOMER or MetaCyc_GHX1_1505_MONOMER or MetaCyc_GHX1_1556_MONOMER or MetaCyc_GHX1_1819_MONOMER

12. UDP-N-acetylmuramoyl-L-alanyl-D-glutamyl-meso-2,6-diaminoheptanedioate:D-alanyl-D-alanine ligase(ADP-forming) (MNXR5251_i), EC 6.3.2.10, 6.3.2.15
   H(+) + UDP-N-acetylmuramoyl-L-alanyl-D-glutamyl-6-carboxy-L-lysyl-D-alanyl-D-alanine + ADP + phosphate <-> UDP-N-acetylmuramoyl-L-alanyl-D-gamma-glutamyl-meso-2,6-diaminoheptanedioate(4-) + ATP + D-alanyl-D-alanine  (intracellular)
   Genes: RSal33209_2498 or MetaCyc_GHX1_2498_MONOMER

13. UDP-N-acetylmuramoyl-L-alanyl-D-glutamate:(L)-meso-2,6-diaminoheptanedioate gamma-ligase (ADP-forming) (MNXR5186_i), EC 6.3.2.13
   H(+) + UDP-N-acetylmuramoyl-L-alanyl-D-gamma-glutamyl-meso-2,6-diaminoheptanedioate(4-) + ADP + phosphate <-> ATP + meso-2,6-diaminopimelic acid dizwitterion + UDP-N-acetylmuramoyl-L-alanyl-D-glutamate(4-)  (intracellular)
   Genes: RSal33209_2499 or MetaCyc_GHX1_2499_MONOMER

14. LL-2,6-Diaminoheptanedioate 2-epimerase (MNXR1432_i), EC 5.1.1.7
   (2S,6S)-2,6-diaminopimelic acid dizwitterion <-> meso-2,6-diaminopimelic acid dizwitterion  (intracellular)
   Genes: RSal33209_0728 or MetaCyc_GHX1_728_MONOMER

15. meso-2,6-diaminoheptanedioate carboxy-lyase (L-lysine-forming) (MNXR1430_i), EC 4.1.1.20
   H(+) + meso-2,6-diaminopimelic acid dizwitterion <-> CO(2) + L-lysinium(1+)  (intracellular)
   Genes: RSal33209_1428 or RSal33209_1689 or MetaCyc_GHX1_1428_MONOMER or MetaCyc_GHX1_1689_MONOMER

16. 2-Hydroxybutane-1,2,4-tricarboxylate hydro-lyase (MNXR3441_i), EC 4.2.1.114, 4.2.1.36, 4.2.1.79
   H2O + but-1-ene-1,2,4-tricarboxylate <-> (2R)-homocitrate  (intracellular)
   Genes: RSal33209_2393